One subsystem of iCN718 strain model 470.2928, a genome-scale metabolic model of Acinetobacter baumannii strain 470.2928: 9 reactions and 10 genes.

- Isocitrate ⇌ Glyoxylate + Succinate in the cytosol. Isocitrate lyase (EC 4.1.3.1), encoded by ABAYE2783.
- Acetyl-CoA + Glyoxylate + H2O → Coenzyme A + H+ + L-Malate in the cytosol. Malate synthase (EC 2.3.3.9), encoded by ABAYE2053.
- Formate + Nicotinamide adenine dinucleotide → CO2 + Nicotinamide adenine dinucleotide - reduced in the cytosol. Formate dehydrogenase (EC 1.2.1.2), encoded by ABAYE0850.
- Glycolaldehyde + H2O + Nicotinamide adenine dinucleotide → Glycolate C2H3O3 + 2 H+ + Nicotinamide adenine dinucleotide - reduced in the cytosol. Glycolaldehyde dehydrogenase (EC 1.2.1.21), no gene assigned.
- 2-Phosphoglycolate + H2O → Glycolate C2H3O3 + Phosphate in the cytosol. Phosphoglycolate phosphatase (EC 3.1.3.18), encoded by ABAYE0081 or ABAYE2988 or ABAYE3373 or ABAYE3498 or ABAYE3835.
- 2-Hydroxy-3-oxopropanoate + H+ + Nicotinamide adenine dinucleotide - reduced ⇌ (R)-Glycerate + Nicotinamide adenine dinucleotide in the cytosol. Tartronate semialdehyde reductase (EC 1.1.1, 1.1.1.60), encoded by ABAYE1786.
- 2-Hydroxy-3-oxopropanoate + H+ + Nicotinamide adenine dinucleotide phosphate - reduced ⇌ (R)-Glycerate + Nicotinamide adenine dinucleotide phosphate in the cytosol. Tartronate semialdehyde reductase (NADP), encoded by ABAYE1786.
- Nicotinamide adenine dinucleotide + L-tartrate ⇌ H+ + Nicotinamide adenine dinucleotide - reduced + Oxaloglycolate C4H2O6 in the cytosol. Tartrate dehydrogenase (EC 1.1.1.93), encoded by ABAYE2964.
- Nicotinamide adenine dinucleotide + Meso Tartaric acid C4H4O6 ⇌ H+ + Nicotinamide adenine dinucleotide - reduced + Oxaloglycolate C4H2O6 in the cytosol. Tartrate dehydrogenase (EC 1.1.1.93), encoded by ABAYE2964.

Genes: ABAYE2053, ABAYE2783, ABAYE0850, ABAYE0081, ABAYE2988, ABAYE3373, ABAYE3498, ABAYE3835, ABAYE1786, ABAYE2964

Subsystem: Glyoxylate and dicarboxylate metabolism